AGORA2 Enterococcus faecium C309: Thiamine metabolism
Organism: Enterococcus faecium C309
7 reactions and 14 genes.

- Adenylyl-[ThiS protein] + S-sulfanylcysteine-[IscS protein] + NADPH <=> AMP + HS-[IscS protein] + NADP+ + Thiocarboxy-[ThiS protein] in the cytosol. tRNA uracil 4-sulfurtransferase, encoded by 1176489.3.1539_15.peg.
- ATP + L-cysteine + 1-deoxy-D-xylulose 5-phosphate + L-tyrosine => 4-Hydroxy-benzyl alcohol + 4-Methyl-5-(2-phosphoethyl)-thiazole + L-alanine + AMP + CO2 + H2O + H+ + Diphosphate in the cytosol. thiazole phosphate synthesis, encoded by unknown gene and (E6A31_RS02475 or E6A31_RS02355 or WP_002348630.1 or E6A31_RS02360 or Y51_RS0115610 or Y51_RS0107935) and unknown genes.
- ATP + Thiamin => AMP + H+ + Thiamine diphosphate in the cytosol. Thiamin Pyrophosphokinase (Ec 2.7.6.2), encoded by Y51_RS0113115.
- H2O + Thiamin => 4-Amino-5-hydroxymethyl-2-methylpyrimidine + 4-Methyl-5-(2-hydroxyethyl)-thiazole + H+ in the cytosol. thiaminase (EC 3.5.99.2), encoded by Y51_RS0114300 or nagB.
- 4-Amino-5-hydroxymethyl-2-methylpyrimidine + ATP => 4-Amino-2-methyl-5-phosphomethylpyrimidine + ADP + H+ in the cytosol. hydroxymethylpyrimidine kinase (ATP) (EC 2.7.1.49), encoded by Y51_RS0108185.
- 4-Amino-2-methyl-5-phosphomethylpyrimidine + ATP => 2-Methyl-4-amino-5-hydroxymethylpyrimidine diphosphate + ADP in the cytosol. phosphomethylpyrimidine kinase (EC 2.7.4.7), encoded by 1176489.3.1595_18.peg.
- ATP + Thiamin monophosphate => ADP + Thiamine diphosphate in the cytosol. thiamine-phosphate kinase (EC 2.7.4.16), encoded by E6A31_RS01105 or Y51_RS0106530.

Genes: Y51_RS0108185, 1176489.3.1595_18.peg, 1176489.3.1539_15.peg, E6A31_RS02475, E6A31_RS02355, WP_002348630.1, E6A31_RS02360, Y51_RS0115610, Y51_RS0107935, Y51_RS0113115, Y51_RS0114300, nagB, E6A31_RS01105, Y51_RS0106530